SRR9206441.asm1 (Gibbons-Lab/2021_microbiome_course_data): Energy Production and Conversion
Organism: an organism or community that the file does not name
8 reactions and 7 genes.
The model file names no subsystems; reactions are grouped by the subsystem or pathway that their identifiers have in BiGG, VMH, KEGG or MetaCyc, so a group may be only a fragment of its pathway.

- H+ + Pyruvate + Thiamine diphosphate -> CO2 + Hydroxy ethyl Thiamin diphosphate in the cytosol. Acetolactate synthase (EC 2.2.1.6), encoded by k141_599_1.
- FADH2 + Menaquinone 7 -> FAD + Menaquinol 7 in the cytosol. FADH2 dehydrogenase (menaquinone 7 as acceptor), encoded by k141_201_4.
- Isocitrate + NADP+ <-> H+ + NADPH + Oxalosuccinate in the cytosol. Isocitrate:NADP+ oxidoreductase (decarboxylating), encoded by k141_1100_3.
- H+ + Oxalosuccinate -> 2-Oxoglutarate + CO2 in the cytosol. Oxalosuccinate carboxy-lyase (2-oxoglutarate-forming), encoded by k141_1100_3.
- ATP + Sedoheptulose 7-phosphate -> ADP + Sedoheptulose 1,7-bisphosphate + H+ in the cytosol. Phosphofructokinase (s7p), encoded by k141_2620_2.
- H2O + Menaquinone 7 + Pyruvate -> Acetate + CO2 + Menaquinol 7 in the cytosol. Pyruvate:menaquinone oxidoreductase, encoded by k141_2170_1.
- Acetate + ATP + CoA -> Acetyl-CoA + AMP + Diphosphate in the cytosol. Acetyl-CoA synthetase, encoded by k141_1131_1.
- FAD + 2 H+ + Menaquinone 7 + Succinate -> FADH2 + Fumarate + Menaquinol 7 in the cytosol. Succinate dehydrogenase dehydrogenase (menaquinone 8 as acceptor), encoded by k141_683_9.

Genes: k141_599_1, k141_1131_1, k141_201_4, k141_1100_3, k141_2620_2, k141_2170_1, k141_683_9